Pyruvate metabolism in Escherichia coli 536
Subsystem of AGORA2 Escherichia coli 536, a genome-scale metabolic model of Escherichia coli 536, version 2.01. It holds 34 reactions and 88 genes.

- Water + S-(2-Hydroxyacyl)glutathione ⇌ 2-Hydroxy carboxylate + Reduced glutathione in the cytosol. S-(2-Hydroxyacyl)glutathione hydrolase, encoded by WP_001298248.1.
- Reduced glutathione + methylglyoxal → (R)-S-lactoylglutathionate(1-) in the cytosol. Lactoylglutathione Lyase (EC 4.4.1.5), encoded by WP_001237802.1 or ECP_RS08145.
- Water + (R)-S-lactoylglutathionate(1-) → Reduced glutathione + proton + D-lactate in the cytosol. Hydroxyacylglutathione Hydrolase (EC 3.1.2.6), encoded by (ECP_RS01105 or WP_001052743.1) or WP_001298248.1.
- 2 Ferricytochrome c + D-lactate → 2 Ferrocytochrome C + 2 proton + Pyruvate in the cytosol. D-Lactate dehydrogenase irreversible (EC 1.1.2.4, 1.1.2.5), encoded by ECP_RS11060 or ECP_RS07165 or WP_000097381.1.
- 2-Oxobutanoate + proton + Pyruvate → (S)-2-Aceto-2-hydroxybutanoate + Carbon dioxide in the cytosol. 2-aceto-2-hydroxybutanoate synthase (EC 2.2.1.6), encoded by WP_001315617.1 or WP_000168500.1 or WP_000751617.1.
- D-lactate + Nicotinamide adenine dinucleotide ⇌ proton + Nicotinamide adenine dinucleotide - reduced + Pyruvate in the cytosol. D-Lactate Dehydrogenase (EC 1.1.1.28), encoded by (ECP_RS07165 or WP_000097381.1 or ECP_RS11060) or (ECP_RS07165 or WP_000097381.1 or ECP_RS11060).
- Coenzyme A + Pyruvate → Acetyl-CoA + Formate in the cytosol. pyruvate formate lyase (EC 2.3.1.54), encoded by (ECP_RS21205 or ECP_RS16350 or ECP_RS23345 or ECP_RS04215) or (ECP_RS04220 or ECP_RS04605 or ECP_RS23340 or ECP_RS21210).
- Acetaldehyde + Coenzyme A + Nicotinamide adenine dinucleotide ⇌ Acetyl-CoA + proton + Nicotinamide adenine dinucleotide - reduced in the cytosol. acetaldehyde dehydrogenase (acetylating) (EC 1.2.1.10), encoded by WP_000570989.1 or (ECP_RS23360 or ECP_RS06540 or ECP_RS12585).
- Acetyl-CoA + Carboxybiotin-carboxyl-carrier protein → Holocarboxylase (biotin covalent bound to Lys residue of apoC) + Malonyl-CoA in the cytosol. Acetyl-CoA:carbon-dioxide ligase (ADP-forming) (EC 6.4.1.2), encoded by ECP_RS00970 and ECP_RS12000.
- Acetyl-CoA + Carbon dioxide + Reduced ferredoxin ⇌ Coenzyme A + Oxidized ferredoxin + proton + Pyruvate in the cytosol. Pyruvate-flavodoxin oxidoreductase (EC 1.2.7.-) (EC 1.2.7.1), encoded by ECP_RS07150.
- Water + Pyruvate + Ubiquinone-8 → Acetate + Carbon dioxide + Ubiquinol-8 in the cytosol. pyruvate oxidase (EC 1.2.2.2), encoded by ECP_RS04460.
- Acetate + ATP ⇌ Acetyl phosphate + ADP in the cytosol. acetate kinase (EC 2.7.2.1), encoded by (ECP_RS16355 or ECP_RS11900 or WP_000095707.1) or (WP_001298325.1 or ECP_RS16355).
- Acetyl phosphate + Water → Acetate + proton + hydrogenphosphate in the cytosol. acylphosphatase (2) (EC 3.6.1.7), encoded by ECP_RS04915.
- Acetate + Diphosphate → Acetyl phosphate + hydrogenphosphate in the cytosol. Pyrophosphate:acetate phosphotransferase, encoded by WP_000855405.1 or WP_000037976.1 or ECP_RS02890 or ECP_RS22915 or ECP_RS20510 or WP_000240544.1 or WP_000428626.1 or ECP_RS01995 or WP_000661659.1.
- Acetyl-CoA + hydrogenphosphate ⇌ Acetyl phosphate + Coenzyme A in the cytosol. phosphotransacetylase (EC 2.3.1.8), encoded by ECP_RS11905 or WP_000086708.1 or WP_000583009.1.
- proton + O2 + hydrogenphosphate + Pyruvate → Acetyl phosphate + Carbon dioxide + Hydrogen peroxide in the cytosol. pyruvate oxidase (EC 1.2.3.3), encoded by WP_000815370.1.
- Formate + proton → Carbon dioxide + Hydrogen in the cytosol. Formate-hydrogen lyase (EC 1.2.1.2, 1.12.1.2), no gene assigned.
- D-lactate + Ubiquinone-8 → Pyruvate + Ubiquinol-8 in the cytosol. D-lactate dehydrogenase (EC 1.1.2.4), encoded by ECP_RS07165 or WP_000097381.1 or ECP_RS11060.
- (3S)-citramalyl-CoA(5-) ⇌ Water + itaconyl-CoA(5-) in the cytosol. L-Citramalyl-CoA hydro-lyase, encoded by ECP_RS19770.
- Aminoacetaldehyde + Water + Nicotinamide adenine dinucleotide ⇌ Glycine + 2 proton + Nicotinamide adenine dinucleotide - reduced in the cytosol. aldehyde dehydrogenase (aminoacetaldehyde, nad[c]) (EC 1.2.1.3), encoded by WP_000115979.1 or WP_000153502.1 or WP_001075696.1 or WP_071819018.1.
- (R)-Acetoin ⇌ (S)-Acetoin in the cytosol. (R)-Acetoin racemase, encoded by ECP_RS17700 or WP_000816280.1.
- Nicotinamide adenine dinucleotide + (S)-2-Hydroxyglutarate ⇌ 2-Oxoglutarate + proton + Nicotinamide adenine dinucleotide - reduced in the cytosol. (S)-alpha-hydroxyglutarate dehydrogenase, encoded by WP_001298127.1.
- Carbon dioxide + Nicotinamide adenine dinucleotide - reduced + Succinyl-CoA → 2-Oxoglutarate + Coenzyme A + Nicotinamide adenine dinucleotide in the cytosol. 2-Oxogluterate synthase (EC 1.2.4.2, 1.8.1.4, 2.3.1.61), encoded by (ECP_RS21800 or ECP_RS03705) or ECP_RS21810 or (ECP_RS03710 or ECP_RS21805).
- D-Glyceraldehyde + proton + Nicotinamide adenine dinucleotide - reduced ⇌ Glycerol + Nicotinamide adenine dinucleotide in the cytosol. alcohol dehydrogenase (glycerol) (EC 1.1.1.1), encoded by WP_000645215.1 or WP_000234744.1 or ECP_RS06540 or ECP_RS18805 or ECP_RS07535 or ECP_RS02005 or WP_000737379.1 or ECP_RS03495 or WP_001288714.1 or ECP_RS23005 or ECP_RS20815 or WP_001058802.1 or WP_001298045.1.
- glycerone + Phosphoenolpyruvate → Dihydroxyacetone phosphate + Pyruvate in the cytosol. Dihydroxyacetone phosphotransferase (EC 2.7.1.121), encoded by (ECP_RS23655 or ECP_RS06325) or (ECP_RS06325 or ECP_RS23655) or (ECP_RS06325 or ECP_RS23655) or ECP_RS06330 or (ECP_RS23655 or ECP_RS06325) or ECP_RS06335.
- Dihydroxyacetone phosphate → methylglyoxal + hydrogenphosphate in the cytosol. Methylglyoxal Synthase (EC 4.2.3.3), encoded by WP_001295939.1 or ECP_RS04885.
- Water + (S)-lactaldehyde + Nicotinamide adenine dinucleotide → 2 proton + L-lactate + Nicotinamide adenine dinucleotide - reduced in the cytosol. Lactaldehyde Dehydrogenase (EC 1.2.1.22), encoded by (ECP_RS25595 or ECP_RS18800) or ECP_RS07230.
- L-lactate → Acetaldehyde + Formate in the cytosol. S lactate acetaldehyde lyase formate forming, encoded by ECP_RS23935.
- 2 Ferricytochrome c + L-lactate → 2 Ferrocytochrome C + 2 proton + Pyruvate in the cytosol. L-Lactate dehydrogenase, irreversible, encoded by ECP_RS19275 or ECP_RS18880.
- L-lactate + Ubiquinone-8 → Pyruvate + Ubiquinol-8 in the cytosol. L-Lactate dehydrogenase (ubiquinone) (EC 1.1.2.3), encoded by ECP_RS19275 or ECP_RS18880.
- L-lactate + Menaquinone 8 → Menaquinol 8 + Pyruvate in the cytosol. L-Lactate dehydrogenase (menaquinone) (EC 1.1.2.3), encoded by ECP_RS19275 or ECP_RS18880.
- glycolaldehyde + proton + Nicotinamide adenine dinucleotide - reduced ⇌ 1,2-Ethanediol + Nicotinamide adenine dinucleotide in the cytosol. Lactaldehyde reductase (glycolaldehyde), encoded by ECP_RS14215 or WP_001541711.1.
- L-malate + Nicotinamide adenine dinucleotide phosphate → Carbon dioxide + Nicotinamide adenine dinucleotide phosphate - reduced + Pyruvate in the cytosol. Malic Enzyme (NADP) (EC 1.1.1.40), encoded by ECP_RS12625 or WP_000342624.1.
- Carbon dioxide + Water + Phosphoenolpyruvate → proton + Oxaloacetate + hydrogenphosphate in the cytosol. phosphoenolpyruvate carboxylase (EC 4.1.1.31), encoded by WP_001005579.1 or ECP_RS21230.

Genes: WP_001298248.1, ECP_RS19770, WP_000115979.1, WP_000153502.1, WP_001075696.1, WP_071819018.1, WP_000570989.1, ECP_RS23360, ECP_RS06540, ECP_RS12585, ECP_RS00970, ECP_RS12000, WP_001315617.1, WP_000168500.1, WP_000751617.1, ECP_RS16355, ECP_RS11900, WP_000095707.1, WP_001298325.1, ECP_RS17700, WP_000816280.1, ECP_RS04915, WP_001298127.1, ECP_RS21800, ECP_RS03705, ECP_RS21810, ECP_RS03710, ECP_RS21805, WP_000645215.1, WP_000234744.1, ECP_RS18805, ECP_RS07535, ECP_RS02005, WP_000737379.1, ECP_RS03495, WP_001288714.1, ECP_RS23005, ECP_RS20815, WP_001058802.1, WP_001298045.1, ECP_RS23655, ECP_RS06325, ECP_RS06330, ECP_RS06335, ECP_RS11060, ECP_RS07165, WP_000097381.1, ECP_RS01105, WP_001052743.1, ECP_RS23935, ECP_RS25595, ECP_RS18800, ECP_RS07230, ECP_RS14215, WP_001541711.1, WP_001237802.1, ECP_RS08145, ECP_RS19275, ECP_RS18880, ECP_RS12625, WP_000342624.1, WP_001295939.1, ECP_RS04885, ECP_RS21205, ECP_RS16350, ECP_RS23345, ECP_RS04215, ECP_RS04220, ECP_RS04605, ECP_RS23340, ECP_RS21210, ECP_RS07150, ECP_RS04460, WP_001005579.1, ECP_RS21230, WP_000855405.1, WP_000037976.1, ECP_RS02890, ECP_RS22915, ECP_RS20510, WP_000240544.1, WP_000428626.1, ECP_RS01995, WP_000661659.1, ECP_RS11905, WP_000086708.1, WP_000583009.1, WP_000815370.1